filtered-Reactions.tbl (DriesClose/Validation-PaRMMoSaHN): glutathione degradation (DUG pathway-yeast)
Organism: an organism or community that the file does not name
12 reactions and 1 gene.

1. L-cysteinylglycine dipeptidase (rxn00650_c0), EC 3.4.13.18
   H2O + Cys-Gly -> Glycine + L-Cysteine  (cytosol)
   Genes: HFBJIN_02745
   KEGG R00899; MetaNetX MNXR95828

2. Nalpha-(beta-alanyl)-L-histidine hydrolase (rxn00865_c0), EC 3.4.13.18
   H2O + Carnosine <-> beta-Alanine + L-Histidine  (cytosol)
   Genes: HFBJIN_02745
   KEGG R01166; MetaNetX MNXR106849

3. alpha-Aminobutyryl histidine hydrolase (rxn01464_c0), EC 3.4.13.18
   H2O + Homocarnosine <-> L-Histidine + GABA  (cytosol)
   Genes: HFBJIN_02745
   KEGG R01992; MetaNetX MNXR95133

4. L-alanyl-gamma-L-glutamate peptidase (rxn08775_c0), EC 3.4.13.18
   H2O + L-alanine-L-glutamate <-> L-Glutamate + L-Alanine  (cytosol)
   Genes: HFBJIN_02745
   MetaNetX MNXR101011

5. aminopeptidase (rxn12633_c0), EC 3.4.13.18
   H2O + ala-L-asp-L -> L-Aspartate + L-Alanine  (cytosol)
   Genes: HFBJIN_02745
   MetaNetX MNXR123344

6. aminopeptidase (rxn12635_c0), EC 3.4.13.18
   H2O + Gly-Met -> L-Methionine + Glycine  (cytosol)
   Genes: HFBJIN_02745
   MetaNetX MNXR123343

7. aminopeptidase (rxn12637_c0), EC 3.4.13.18
   H2O + gly-asp-L -> L-Aspartate + Glycine  (cytosol)
   Genes: HFBJIN_02745
   MetaNetX MNXR123354

8. aminopeptidase (rxn12639_c0), EC 3.4.13.18
   H2O + Ala-Gln -> L-Glutamine + L-Alanine  (cytosol)
   Genes: HFBJIN_02745
   MetaNetX MNXR123345

9. aminopeptidase (rxn12641_c0), EC 3.4.13.18
   H2O + L-alanylglycine -> L-Alanine + Glycine  (cytosol)
   Genes: HFBJIN_02745
   MetaNetX MNXR123346

10. aminopeptidase (rxn12642_c0), EC 3.4.13.18
   H2O + Ala-His -> L-Alanine + L-Histidine  (cytosol)
   Genes: HFBJIN_02745
   MetaNetX MNXR123347

11. aminopeptidase (rxn12643_c0), EC 3.4.13.18
   H2O + Ala-Leu -> L-Alanine + L-Leucine  (cytosol)
   Genes: HFBJIN_02745
   MetaNetX MNXR123348

12. aminopeptidase (rxn12646_c0), EC 3.4.13.18
   H2O + Gly-Gln -> L-Glutamine + Glycine  (cytosol)
   Genes: HFBJIN_02745
   MetaNetX MNXR123351